Lipopolysaccharide biosynthesis in Prevotella denticola
Subsystem of 28129.60 (emmamglass/Bacterial_Pathogens_GENRE_Database), a genome-scale metabolic model of Prevotella denticola. It holds 13 reactions and 15 genes.
The model file names no subsystems; reactions are grouped by the subsystem or pathway that their identifiers have in BiGG, VMH, KEGG or MetaCyc, so a group may be only a fragment of its pathway.
Gene identifiers with a prefix, such as pdn:HMPREF9137_0320, appear to be sequence matches in KEGG and can belong to other species.

reaction | equation | compartment | EC | gene rule | PMID
rxn20046_c: Udp-2,3-Diacylglucosamine Pyrophosphatase | H2O + UDP-2,3-bis(3-hydroxytetradecanoyl)glucosamine => 2 H+ + UMP + Lipid X | cytosol | 3.6.1.54 | pdn:HMPREF9137_0320 | -
rxn03159_c: Udp-2,3-Bis(3-Hydroxytetradecanoyl)Glucosamine:2,3-Bis-(3-Hydroxytetradecanoyl)-Alpha-D-Glucosaminyl-1-Phosphate 2,3-Bis(3-Hydroxytetradecanoyl)-Glucosaminyltransferase | UDP-2,3-bis(3-hydroxytetradecanoyl)glucosamine + Lipid X <=> Lipid A disaccharide + UDP | cytosol | 2.4.1.182 | bacc:BRDCF_p905 or pdn:HMPREF9137_1750 | -
rxn27286_c: Lipid-A 4'-Kinase | ATP + Lipid A disaccharide <=> Lipid IV(A) + ADP + H+ | cytosol | 2.7.1.130 | pdn:HMPREF9137_1195 | -
rxn03182_c: Cmp-3-Deoxy-D-Manno-Oct-2-Ulosonate:Lipid Iva 3-Deoxy-D-Manno-Oct-2-Ulosonate Transferase | CMP-KDO + Lipid IV(A) <=> KDO-lipid IV(A) + CMP + H+ | cytosol | 2.4.99.12 | pdn:HMPREF9137_0872 | -
rxn03439_c: Cmp-3-Deoxy-D-Manno-Oct-2-Ulosonate:(Kdo)-Lipid Iva 3-Deoxy-D-Manno-Oct-2-Ulosonate Transferase | KDO-lipid IV(A) + CMP-KDO <=> kdo2-lipid iva + CMP + H+ | cytosol | 2.4.99.13 | pdn:HMPREF9137_0872 | -
rxn20026_c: LAUROYLACYLTRAN-RXN | kdo2-lipid iva + Dodecanoyl-ACP <=> Lauroyl-KDO2-lipid IV(A) + ACP | cytosol | 2.3.1.-, 2.3.1.241 | pdn:HMPREF9137_0534 or gsu:GSU0243 | -
rxn06848_c: Endotoxin Synthesis (myristoyl transferase) | kdo2-lipid a + ACP <=> Lauroyl-KDO2-lipid IV(A) + Myristoyl-ACP | cytosol | 2.3.1.- | btrh:F543_17070 | -
rxn06729_c: (R)-3-Hydroxytetradecanoly-[Acyl-Carrier-Protein]:Udp-N-Acetyl-Glucosamine 3-O-(3-Hydroxytetradecanoyl)Transferase | UDP-N-acetylglucosamine + H+ + HMA <=> UDP-3-O-(beta-hydroxymyristoyl)-N-acetylglucosamine + ACP | cytosol | 2.3.1.129 | pdn:HMPREF9137_1065 or pdn:HMPREF9137_0005 | -
rxn31098_c: LpxC deacetylase | H2O + UDP-3-O-(beta-hydroxymyristoyl)-N-acetylglucosamine <=> Acetate + UDP-3-O-(beta-hydroxymyristoyl)-D-glucosamine | cytosol | 3.5.1.108 | pdn:HMPREF9137_0004 | -
rxn06723_c: (3R)-3-Hydroxymyristoyl-[Acyl-Carrier Protein]:Udp-3-O-[(3R)-3-Hydroxymyristoyl]-Alpha-D-Glucosamine N-Acetyltransferase | UDP-2,3-bis(3-hydroxytetradecanoyl)glucosamine + ACP <=> UDP-3-O-(beta-hydroxymyristoyl)-D-glucosamine + HMA | cytosol | 2.3.1.191 | pdn:HMPREF9137_0003 | -
rxn32365_c: 2-Dehydro-3-deoxy-D-octonate-8-phosphate | D-Arabinose5-phosphate + H2O + Phosphoenolpyruvate => Phosphate + 3-Deoxy-D-manno-octulosonate8-phosphate | cytosol | 2.5.1.55, 4.1.2.16 | pdn:HMPREF9137_1181 | -
rxn32076_c: 3-Deoxy-Manno-Octulosonate-8-Phosphatase | 3-Deoxy-D-manno-octulosonate8-phosphate + H2O => KDO + Phosphate | cytosol | 3.1.3.45 | pdn:HMPREF9137_2341 | -
rxn02405_c: CTP:3-deoxy-D-manno-octulosonate cytidylyltransferase | CTP + KDO => CMP-KDO + PPi + H+ | cytosol | 2.7.7.38 | pdn:HMPREF9137_2340 | -

Genes: btrh:F543_17070, bacc:BRDCF_p905, pdn:HMPREF9137_1750, pdn:HMPREF9137_0534, gsu:GSU0243, pdn:HMPREF9137_0320, pdn:HMPREF9137_2341, pdn:HMPREF9137_1065, pdn:HMPREF9137_0005, pdn:HMPREF9137_1195, pdn:HMPREF9137_0003, pdn:HMPREF9137_2340, pdn:HMPREF9137_1181, pdn:HMPREF9137_0004, pdn:HMPREF9137_0872